AGORA2 Streptococcus mutans TCI 173: Vitamin A metabolism
Organism: Streptococcus mutans TCI 173
4 reactions and 5 genes.

- NAD+ + All-trans-Retinol <-> H+ + NADH + All-trans-Retinal in the cytosol. Retinol Dehydrogenase (All-Trans) (EC 1.1.1.1, 1.1.1.105), encoded by K97_RS0100660 or K97_RS0108205.
- All-trans-Retinol <-> 11-cis-retinol in the cytosol. Retinol Isomerase (11-Cis) (EC 5.2.1.7), encoded by tpiA [WP_002263313.1].
- Palmitoyl-CoA (n-C16:0CoA) + 11-cis-retinol <-> 11-Cis-Retinyl-Palmitate + CoA in the cytosol. Long-Chain-Alcohol O-Fatty-Acyltransferase (EC 2.3.1.75, 2.3.1.76, 2.3.1.135), encoded by WP_002262295.1 or K97_RS0104615.
- Acyl coenzyme A + All-trans-Retinol <-> Retinyl Ester + CoA + H+ in the cytosol. Acyl-CoA:retinol O-acyltransferase, encoded by WP_002262295.1 or K97_RS0104615.

Genes: WP_002262295.1, K97_RS0104615, K97_RS0100660, K97_RS0108205, tpiA